One subsystem of . (ModelSEED/MicrobiomeNotebooks), a genome-scale metabolic model of Eubacterium ventriosum ATCC 27560: 11 reactions and 16 genes.
The model file names no subsystems; reactions are grouped by the subsystem or pathway that their identifiers have in BiGG, VMH, KEGG or MetaCyc, so a group may be only a fragment of its pathway.

reaction | equation | compartment | EC | gene rule | PMID
ATP:D-ribose 5-phosphotransferase | ATP + D-Ribose -> ADP + H+ + ribose-5-phosphate | cytosol | 2.7.1.15 | KGLJGB_02775 | -
D-ribose-5-phosphate aldose-ketose-isomerase | ribose-5-phosphate <-> D-Ribulose5-phosphate | cytosol | 5.3.1.6 | KGLJGB_01190 or KGLJGB_02785 | -
D-Ribulose-5-phosphate 3-epimerase | D-Ribulose5-phosphate <-> D-Xylulose5-phosphate | cytosol | 5.1.3.1 | KGLJGB_02705 or KGLJGB_09940 | -
Sedoheptulose-7-phosphate:D-glyceraldehyde-3-phosphate glycolaldehyde transferase | Glyceraldehyde3-phosphate + Sedoheptulose7-phosphate <-> ribose-5-phosphate + D-Xylulose5-phosphate | cytosol | 2.2.1.1 | KGLJGB_05385 or KGLJGB_05390 or KGLJGB_10985 or KGLJGB_10990 or KGLJGB_12555 or KGLJGB_12560 or KGLJGB_05390 or KGLJGB_10990 or KGLJGB_12555 or KGLJGB_05385 or KGLJGB_10985 or KGLJGB_12560 | -
ATP:D-ribose-5-phosphate diphosphotransferase | ATP + ribose-5-phosphate <-> AMP + H+ + PRPP | cytosol | 2.7.6.1 | KGLJGB_01350 | -
D-Ribose 1,5-phosphomutase | Ribose 1-phosphate <-> ribose-5-phosphate | cytosol | 5.4.2.2, 5.4.2.7 | KGLJGB_08120 | -
2-Deoxy-D-ribose 1-phosphate 1,5-phosphomutase | deoxyribose-1-phosphate <-> deoxyribose-5-phosphate | cytosol | 5.4.2.7 | KGLJGB_08120 | -
2-deoxy-D-ribose-5-phosphate acetaldehyde-lyase (D-glyceraldehyde-3-phosphate-forming) | deoxyribose-5-phosphate <-> Acetaldehyde + Glyceraldehyde3-phosphate | cytosol | 4.1.2.4 | KGLJGB_06760 | -
sedoheptulose-7-phosphate:D-glyceraldehyde-3-phosphate glyceronetransferase | Glyceraldehyde3-phosphate + Sedoheptulose7-phosphate <-> D-fructose-6-phosphate + D-Erythrose4-phosphate | cytosol | 2.2.1.2 | KGLJGB_12565 | -
Deoxyribokinase | ADP + H+ + deoxyribose-5-phosphate <-> ATP + Thyminose | cytosol | 2.7.1.15 | KGLJGB_02775 | -
D-Glucono-1,5-lactone lactonohydrolase | H2O + Gluconolactone -> H+ + GLCN | cytosol | 3.1.1.17 | KGLJGB_12455 | -

Subsystem: Pentose phosphate pathway